GCA_000011065.1 (dienerlab/2026_strain_course): N-acetylneuraminate and N-acetylmannosamine degradation II
Organism: an organism or community that the file does not name
3 reactions and 3 genes.

- N-Acetyl-D-glucosamine ⇌ N-Acetyl-D-mannosamine in the cytosol. N-acetyl-D-glucosamine 2-epimerase (EC 5.1.3.8), encoded by AE015928_1_3698 or AE015928_1_445 or AE015928_1_462.
- N-Acetyl-beta-D-glucosamine ⇌ N-Acetyl-D-mannosamine in the cytosol. N-acetyl-D-glucosamine 2-epimerase (EC 5.1.3.8), encoded by AE015928_1_3698 or AE015928_1_445 or AE015928_1_462.
- N-Acyl-D-glucosamine ⇌ N-Acyl-D-mannosamine in the cytosol. N-Acyl-D-glucosamine 2-epimerase (EC 5.1.3.8), encoded by AE015928_1_3698 or AE015928_1_445 or AE015928_1_462.